One subsystem of Gut microbiome atlas model msp_0053, a genome-scale metabolic model of [Eubacterium] siraeum (metagenomic species pangenome msp_0053): 22 reactions.
The model file names no subsystems; reactions are grouped by the subsystem or pathway that their identifiers have in BiGG, VMH, KEGG or MetaCyc, so a group may be only a fragment of its pathway.

reaction | equation | compartment | EC | gene rule | PMID
UDPglucose 4-epimerase | UDP-glucose <=> UDP-galactose | cytosol | 5.1.3.2 | - | -
UDP-D-galactopyranose furanomutase | UDP-galactose <=> UDP-D-galacto-1,4-furanose | cytosol | 5.4.99.9 | - | -
UDPglucose:alpha-D-galactose-1-phosphate uridylyltransferase | UDP-glucose + D-Galactose 1-phosphate <=> UDP-galactose + Glucose-1-phosphate | cytosol | 2.7.7.12 | - | -
Galactosylglycerol galactohydrolase | H2O + Galactosylglycerol => Glycerol + Galactose | cytosol | 3.2.1.22 | - | -
ATP:D-galactose 1-phosphotransferase | ATP + Galactose => ADP + D-Galactose 1-phosphate | cytosol | 2.7.1.6 | - | -
1-alpha-D-Galactosyl-myo-inositol galactohydrolase | H2O + Galactinol => Galactose + L-Inositol | cytosol | 3.2.1.22 | - | -
Epimelibiose galactohydrolase | H2O + Epimelibiose => Galactose + D-Mannose | cytosol | 3.2.1.22 | - | -
Melibiitol galactohydrolase | H2O + Melibiitol => Galactose + Sorbitol | cytosol | 3.2.1.22 | - | -
ATP:D-tagatose-6-phosphate 1-phosphotransferase | ATP + D-Tagatose 6-phosphate => ADP + D-Tagatose 1,6-biphosphate | cytosol | 2.7.1.11, 2.7.1.144, 2.7.1.145, 2.7.1.56 | - | -
ITP:D-Tagatose 6-phosphate 1-phosphotransferase | ITP + D-Tagatose 6-phosphate <=> IDP + D-Tagatose 1,6-biphosphate | cytosol | 2.7.1.11 | - | -
CTP:D-Tagatose 6-phosphate 1-phosphotransferase | CTP + D-Tagatose 6-phosphate => CDP + D-Tagatose 1,6-biphosphate | cytosol | 2.7.1.11 | - | -
UTP:D-Tagatose 6-phosphate 1-phosphotransferase | UTP + D-Tagatose 6-phosphate => UDP + D-Tagatose 1,6-biphosphate | cytosol | 2.7.1.11 | - | -
a-galactosidase (stachyose) | H2O + Stachyose => Galactose + Melitose | cytosol | 3.2.1.22 | - | -
Raffinose galactohydrolase | H2O + Melitose => Sucrose + Galactose | cytosol | 3.2.1.22 | - | -
alpha-D-Glucoside glucohydrolase | H2O + Sucrose => D-Glucose + D-Fructose | cytosol | 3.2.1.20, 3.2.1.26, 3.2.1.48 | - | -
Raffinose fructohydrolase | H2O + Melitose => D-Fructose + Melibiose | cytosol | 3.2.1.26 | - | -
alpha-D-Glucoside glucohydrolase | H2O + Melibiose => D-Glucose + Galactose | cytosol | 3.2.1.20, 3.2.1.22 | - | -
Stachyose fructohydrolase | H2O + Stachyose => D-Fructose + Manninotriose | cytosol | 3.2.1.26 | - | -
rxn03838 | H2O + Manninotriose => Galactose + Melibiose | cytosol | 3.2.1.22 | - | -
Protein-N(pai)-phosphohistidine:sugar N(pai)-phosphotransferase | H+ + Dulcose + Protein N-pros-phosphohistidine => Galactitol 1-phosphate + Protein histidine | cytosol | 2.7.1.69 | - | -
Protein-N(pai)-phosphohistidine:N-Acetyl-D-galactosamine | H+ + N-Acetyl-D-chondrosamine + Protein N-pros-phosphohistidine => N-Acetyl-D-galactosamine 6-phosphate + Protein histidine | cytosol | 2.7.1.69 | - | -
Protein-N(pai)-phosphohistidine:D-Galactosamine | H+ + D-Chondrosamine + Protein N-pros-phosphohistidine => D-Galactosamine 6-phosphate + Protein histidine | cytosol | 2.7.1.69 | - | -

Subsystem: Galactose metabolism